nicotinate degradation III in an organism or community that the file does not name
Subsystem of C_symbiosum (DriesClose/Validation-PaRMMoSaHN), a genome-scale metabolic model of an organism or community that the file does not name. It holds 4 reactions and 5 genes.

- 2,3-Dimethylmalate <=> Pyruvate + Propionate in the cytosol. 2,3-Dimethylmalate pyruvate-lyase (EC 4.1.3.32), encoded by NOEMGP_13100.
- H+ + NADPH + 6-Hydroxynicotinate => H2O + NADP + Niacin in the cytosol. nicotinate:NADP+ 6-oxidoreductase (hydroxylating) (EC 1.17.1.5, 1.5.1.13), encoded by NOEMGP_00745.
- 2,3-Dimethylmalate <=> H2O + Dimethylmaleic acid in the cytosol. (2R,3S)-2,3-dimethylmalate hydro-lyase (dimethylmaleate-forming) (EC 4.2.1.85), encoded by NOEMGP_05675 and NOEMGP_05680.
- H+ + NADH + 2-Formylglutarate <=> NAD + (S)-2-(Hydroxymethyl)glutarate in the cytosol. (S)-2-hydroxymethylglutarate:NAD+ oxidoreductase (EC 1.1.1.291), encoded by NOEMGP_05520.

Genes: NOEMGP_13100, NOEMGP_00745, NOEMGP_05675, NOEMGP_05680, NOEMGP_05520